A KEGG organism pathway
Organism: Rissa tridactyla (black-legged kittiwake) (Eukaryotes > Animals > Birds > other Neoaves)
Projected from a reference pathway through KEGG orthologs, so not all of it need apply to this organism.

Reaction sequence 1
Step 1: alpha-D-Glucose => alpha-D-Glucose 6-phosphate. ATP + alpha-D-Glucose <=> ADP + alpha-D-Glucose 6-phosphate (R01786, EC 2.7.1.1, 2.7.1.2). Catalysed by hexokinase: HK2 (128900112), 128910809, 128910810, HK3 (128916318); glucokinase: GCK (128919625). Alternatively: alpha-D-Glucose + ADP <=> alpha-D-Glucose 6-phosphate + AMP (R09085, EC 2.7.1.147). Catalysed by ADP-dependent glucokinase: ADPGK (128914567).
Step 2: alpha-D-Glucose 6-phosphate <=> D-Fructose 6-phosphate (R13199, EC 5.3.1.9). Catalysed by glucose-6-phosphate isomerase: GPI (128909203).
Step 3: D-Fructose 6-phosphate => D-Fructose 1,6-bisphosphate. ATP + D-Fructose 6-phosphate <=> ADP + D-Fructose 1,6-bisphosphate (R00756, EC 2.7.1.11). Catalysed by 6-phosphofructokinase 1: PFKM (128901309), PFKP (128905705), PFKL (128911759).
Step 4: D-Fructose 1,6-bisphosphate <=> Glycerone phosphate + D-Glyceraldehyde 3-phosphate (R01068, EC 4.1.2.13). Catalysed by fructose-bisphosphate aldolase, class I: ALDOB (128902412), ALDOC (128912917).
Step 5: Glycerone phosphate <=> D-Glyceraldehyde 3-phosphate. D-Glyceraldehyde 3-phosphate <=> Glycerone phosphate (R01015, EC 5.3.1.1). Catalysed by triosephosphate isomerase (TIM): TPI1 (128904223).
Step 6: D-Glyceraldehyde 3-phosphate <=> 3-Phospho-D-glyceroyl phosphate. D-Glyceraldehyde 3-phosphate + Orthophosphate + NAD+ <=> 3-Phospho-D-glyceroyl phosphate + NADH + H+ (R01061, EC 1.2.1.12). Catalysed by glyceraldehyde 3-phosphate dehydrogenase (phosphorylating): GAPDH (128904408).
Step 7: 3-Phospho-D-glyceroyl phosphate <=> 3-Phospho-D-glycerate. ATP + 3-Phospho-D-glycerate <=> ADP + 3-Phospho-D-glyceroyl phosphate (R01512, EC 2.7.2.3). Catalysed by phosphoglycerate kinase: PGK1 (128914913).
Step 8: 3-Phospho-D-glycerate <=> 2-Phospho-D-glycerate. 2-Phospho-D-glycerate <=> 3-Phospho-D-glycerate (R01518, EC 5.4.2.11). Catalysed by 2,3-bisphosphoglycerate-dependent phosphoglycerate mutase: PGAM1 (128910863).
Step 9: 2-Phospho-D-glycerate <=> Phosphoenolpyruvate. 2-Phospho-D-glycerate <=> Phosphoenolpyruvate + H2O (R00658, EC 4.2.1.11). Catalysed by enolase 1/2/3: ENO2 (128904219), ENO1 (128918268); enolase 4: ENO4 (128911603).
Step 10: Phosphoenolpyruvate => Pyruvate. ATP + Pyruvate <=> ADP + Phosphoenolpyruvate (R00200, EC 2.7.1.40). Catalysed by pyruvate kinase: PKM (128915010).

Reaction sequence 2
Step 1: beta-D-Glucose 6-phosphate => D-Glucono-1,5-lactone 6-phosphate. beta-D-Glucose 6-phosphate + NADP+ <=> D-Glucono-1,5-lactone 6-phosphate + NADPH + H+ (R02736, EC 1.1.1.363, 1.1.1.49). Catalysed by hexose-6-phosphate dehydrogenase: H6PD (128918261).
Step 2: D-Glucono-1,5-lactone 6-phosphate => 6-Phospho-D-gluconate. D-Glucono-1,5-lactone 6-phosphate + H2O <=> 6-Phospho-D-gluconate (R02035, EC 3.1.1.31). Catalysed by 6-phosphogluconolactonase: PGLS (128901430); hexose-6-phosphate dehydrogenase: H6PD.
Step 3: 6-Phospho-D-gluconate => D-Ribulose 5-phosphate. 6-Phospho-D-gluconate + NADP+ <=> D-Ribulose 5-phosphate + CO2 + NADPH + H+ (R01528, EC 1.1.1.44). Catalysed by 6-phosphogluconate dehydrogenase: PGD (128918253). Alternatively: 6-Phospho-D-gluconate + NAD+ <=> D-Ribulose 5-phosphate + CO2 + NADH + H+ (R10221, EC 1.1.1.343). Catalysed by 6-phosphogluconate dehydrogenase: PGD.
Step 4: D-Ribulose 5-phosphate <=> D-Xylulose 5-phosphate (R01529, EC 5.1.3.1). Catalysed by ribulose-phosphate 3-epimerase: RPE (128913156).
Step 5: From the product of step 3: D-Ribulose 5-phosphate <=> D-Ribose 5-phosphate. D-Ribose 5-phosphate <=> D-Ribulose 5-phosphate (R01056, EC 5.3.1.6). Catalysed by ribose 5-phosphate isomerase A: RPIA (128910071).
Step 6: D-Ribose 5-phosphate + D-Xylulose 5-phosphate <=> Sedoheptulose 7-phosphate + D-Glyceraldehyde 3-phosphate. Sedoheptulose 7-phosphate + D-Glyceraldehyde 3-phosphate <=> D-Ribose 5-phosphate + D-Xylulose 5-phosphate (R01641, EC 2.2.1.1). Catalysed by transketolase: TKT (128915898).
Step 7: Sedoheptulose 7-phosphate + D-Glyceraldehyde 3-phosphate <=> D-Erythrose 4-phosphate + D-Fructose 6-phosphate (R08575, EC 2.2.1.2). Catalysed by transaldolase: TALDO1 (128908476).
Step 8: D-Erythrose 4-phosphate + D-Xylulose 5-phosphate <=> D-Fructose 6-phosphate + D-Glyceraldehyde 3-phosphate. D-Fructose 6-phosphate + D-Glyceraldehyde 3-phosphate <=> D-Erythrose 4-phosphate + D-Xylulose 5-phosphate (R01067, EC 2.2.1.1). Catalysed by transketolase: TKT.
Step 9: D-Fructose 6-phosphate <=> alpha-D-Glucose 6-phosphate. Reaction R13199 (GPI), as in step 2 of reaction sequence 1.
Step 10: alpha-D-Glucose 6-phosphate <=> beta-D-Glucose 6-phosphate (R02739, EC 5.3.1.9). Catalysed by glucose-6-phosphate isomerase: GPI.

Reaction sequence 3
Step 1: Oxaloacetate + Acetyl-CoA <=> Citrate. Citrate + CoA <=> Acetyl-CoA + H2O + Oxaloacetate (R00351, EC 2.3.3.1). Catalysed by citrate synthase: CS (128903209).
Step 2: Citrate => Isocitrate. Citrate <=> cis-Aconitate + H2O (R01325, EC 4.2.1.3). Catalysed by aconitate hydratase: ACO1 (128902315), ACO2 (128906859). Then: Isocitrate <=> cis-Aconitate + H2O (R01900, EC 4.2.1.3). Catalysed by aconitate hydratase: ACO1, ACO2. Alternatively: Citrate <=> Isocitrate (R01324, EC 4.2.1.3). Catalysed by aconitate hydratase: ACO1, ACO2.
Step 3: Isocitrate => 2-Oxoglutarate. Isocitrate + NADP+ <=> Oxalosuccinate + NADPH + H+ (R01899, EC 1.1.1.42). Catalysed by isocitrate dehydrogenase: IDH1 (128912838), IDH2 (128915068). Then: Oxalosuccinate <=> 2-Oxoglutarate + CO2 (R00268, EC 1.1.1.42). Catalysed by isocitrate dehydrogenase: IDH1, IDH2. Alternatively: Isocitrate + NADP+ <=> 2-Oxoglutarate + CO2 + NADPH + H+ (R00267, EC 1.1.1.42). Catalysed by isocitrate dehydrogenase: IDH1, IDH2. Alternatively: Isocitrate + NAD+ <=> 2-Oxoglutarate + CO2 + NADH + H+ (R00709, EC 1.1.1.41). Catalysed by isocitrate dehydrogenase (NAD+): IDH3G (128903164), IDH3B (128909740), IDH3A (128914454).

Reaction sequence 4
Step 1: Glycine + Lipoylprotein <=> [Protein]-S8-aminomethyldihydrolipoyllysine + CO2 (R03425, EC 1.4.4.2). Catalysed by glycine cleavage system P protein (glycine dehydrogenase): GLDC (128902503).
Step 2: [Protein]-S8-aminomethyldihydrolipoyllysine + Tetrahydrofolate <=> Dihydrolipoylprotein + 5,10-Methylenetetrahydrofolate + Ammonia (R04125, EC 2.1.2.10). Catalysed by glycine cleavage system T protein (aminomethyltransferase): AMT (128915463).
Step 3: Dihydrolipoylprotein => Lipoylprotein. Dihydrolipoylprotein + NAD+ <=> Lipoylprotein + NADH + H+ (R03815, EC 1.8.1.4). Catalysed by dihydrolipoyl dehydrogenase: DLD (128910468).
Step 4: From the substrate of step 2: Glycine + Tetrahydrofolate => Ammonia + 5,10-Methylenetetrahydrofolate. Glycine + Tetrahydrofolate + NAD+ <=> 5,10-Methylenetetrahydrofolate + Ammonia + CO2 + NADH + H+ (R01221, EC 1.4.1.27). Catalysed by glycine cleavage system P protein (glycine dehydrogenase): GLDC; dihydrolipoyl dehydrogenase: DLD; glycine cleavage system T protein (aminomethyltransferase): AMT; glycine cleavage system H protein: GCSH (128908321).

Reaction sequence 5
Step 1: 3-Phospho-D-glycerate => 3-Phosphonooxypyruvate. 3-Phospho-D-glycerate + NAD+ <=> 3-Phosphonooxypyruvate + NADH + H+ (R01513, EC 1.1.1.95). Catalysed by D-3-phosphoglycerate dehydrogenase / 2-oxoglutarate reductase: PHGDH (128914366).
Step 2: 3-Phosphonooxypyruvate => O-Phospho-L-serine. O-Phospho-L-serine + 2-Oxoglutarate <=> 3-Phosphonooxypyruvate + L-Glutamate (R04173, EC 2.6.1.52). Catalysed by phosphoserine aminotransferase: PSAT1 (128902837).
Step 3: O-Phospho-L-serine => L-Serine. O-Phospho-L-serine + H2O <=> L-Serine + Orthophosphate (R00582, EC 3.1.3.3). Catalysed by phosphoserine phosphatase: PSPH (128912960).

Reaction sequence 6
Step 1: Propanoyl-CoA => (S)-Methylmalonyl-CoA. ATP + Propanoyl-CoA + HCO3- <=> ADP + Orthophosphate + (S)-Methylmalonyl-CoA (R01859, EC 6.4.1.3). Catalysed by propionyl-CoA carboxylase alpha subunit: PCCA (128904118); propionyl-CoA carboxylase beta subunit: PCCB (128911558).
Step 2: (S)-Methylmalonyl-CoA => (R)-Methylmalonyl-CoA. (R)-Methylmalonyl-CoA <=> (S)-Methylmalonyl-CoA (R02765, EC 5.1.99.1). Catalysed by methylmalonyl-CoA/ethylmalonyl-CoA epimerase: MCEE (128915041).
Step 3: (R)-Methylmalonyl-CoA <=> Succinyl-CoA (R00833, EC 5.4.99.2). Catalysed by methylmalonyl-CoA mutase: MMUT (128907608).

Reaction sequence 7 (genes listed for only part of it)
Step 1: CO2 + D-Ribulose 1,5-bisphosphate => 3-Phospho-D-glycerate. Reaction R00024. No gene is listed for this step.
Step 2: 3-Phospho-D-glycerate <=> 3-Phospho-D-glyceroyl phosphate. Reaction R01512 (PGK1), as in step 7 of reaction sequence 1.
Step 3: 3-Phospho-D-glyceroyl phosphate <=> D-Glyceraldehyde 3-phosphate. Reaction R01061 (GAPDH), as in step 6 of reaction sequence 1.
Step 4: D-Glyceraldehyde 3-phosphate <=> Glycerone phosphate. Reaction R01015 (TPI1), as in step 5 of reaction sequence 1.
Step 5: D-Glyceraldehyde 3-phosphate + Glycerone phosphate <=> D-Fructose 1,6-bisphosphate. Reaction R01068 (ALDOB, ALDOC), as in step 4 of reaction sequence 1.
Step 6: D-Fructose 1,6-bisphosphate => D-Fructose 6-phosphate. D-Fructose 1,6-bisphosphate + H2O <=> D-Fructose 6-phosphate + Orthophosphate (R00762, EC 3.1.3.11). Catalysed by fructose-1,6-bisphosphatase I: 128902249, 128902250.
Step 7: D-Fructose 6-phosphate + D-Glyceraldehyde 3-phosphate <=> D-Erythrose 4-phosphate + D-Xylulose 5-phosphate. Reaction R01067 (TKT), as in step 8 of reaction sequence 2.
Step 8: D-Erythrose 4-phosphate + Glycerone phosphate => Sedoheptulose 1,7-bisphosphate. Sedoheptulose 1,7-bisphosphate <=> Glycerone phosphate + D-Erythrose 4-phosphate (R01829, EC 4.1.2.13). Catalysed by fructose-bisphosphate aldolase, class I: ALDOB, ALDOC.
Step 9: From the product of step 7: D-Erythrose 4-phosphate + D-Fructose 6-phosphate <=> Sedoheptulose 7-phosphate + D-Glyceraldehyde 3-phosphate. Reaction R08575 (TALDO1), as in step 7 of reaction sequence 2.
Step 10: From the product of step 8: Sedoheptulose 1,7-bisphosphate => Sedoheptulose 7-phosphate. Reaction R01845. No gene is listed for this step.
Step 11: Sedoheptulose 7-phosphate + D-Glyceraldehyde 3-phosphate <=> D-Ribose 5-phosphate + D-Xylulose 5-phosphate. Reaction R01641 (TKT), as in step 6 of reaction sequence 2.
Step 12: D-Ribose 5-phosphate <=> D-Ribulose 5-phosphate. Reaction R01056 (RPIA), as in step 5 of reaction sequence 2.
Step 13: From the product of step 11: D-Xylulose 5-phosphate <=> D-Ribulose 5-phosphate. Reaction R01529 (RPE), as in step 4 of reaction sequence 2.
Step 14: D-Ribulose 5-phosphate => D-Ribulose 1,5-bisphosphate. Reaction R01523. No gene is listed for this step.

Reaction sequence 8
Step 1: Acetyl-CoA + Oxaloacetate <=> Citrate. Reaction R00351 (CS), as in step 1 of reaction sequence 3.
Step 2: Citrate => Isocitrate. Reaction R01325 (ACO1, ACO2), as in step 2 of reaction sequence 3. Then: Reaction R01900 (ACO1, ACO2), as in step 2 of reaction sequence 3. Alternatively: Reaction R01324 (ACO1, ACO2), as in step 2 of reaction sequence 3.
Step 3: Isocitrate => 2-Oxoglutarate. Reaction R01899 (IDH1, IDH2), as in step 3 of reaction sequence 3. Then: Reaction R00268 (IDH1, IDH2), as in step 3 of reaction sequence 3. Alternatively: Reaction R00267 (IDH1, IDH2), as in step 3 of reaction sequence 3. Alternatively: Reaction R00709 (IDH3G, IDH3B, IDH3A), as in step 3 of reaction sequence 3.
Step 4: 2-Oxoglutarate + Enzyme N6-(lipoyl)lysine => [Dihydrolipoyllysine-residue succinyltransferase] S-succinyldihydrolipoyllysine. 2-Oxoglutarate + Thiamin diphosphate <=> 3-Carboxy-1-hydroxypropyl-ThPP + CO2 (R00621, EC 1.2.4.2). Catalysed by 2-oxoglutarate dehydrogenase E1 component: OGDHL (128911824), OGDH (128919549). Then: 3-Carboxy-1-hydroxypropyl-ThPP + Enzyme N6-(lipoyl)lysine <=> [Dihydrolipoyllysine-residue succinyltransferase] S-succinyldihydrolipoyllysine + Thiamin diphosphate (R03316, EC 1.2.4.2). Catalysed by 2-oxoglutarate dehydrogenase E1 component: OGDHL, OGDH. Alternatively: 2-Oxoglutarate + Enzyme N6-(lipoyl)lysine <=> [Dihydrolipoyllysine-residue succinyltransferase] S-succinyldihydrolipoyllysine + CO2 (R01700, EC 1.2.4.2). Catalysed by 2-oxoglutarate dehydrogenase E1 component: OGDHL, OGDH.
Step 5: [Dihydrolipoyllysine-residue succinyltransferase] S-succinyldihydrolipoyllysine => Succinyl-CoA + Enzyme N6-(dihydrolipoyl)lysine. Succinyl-CoA + Enzyme N6-(dihydrolipoyl)lysine <=> CoA + [Dihydrolipoyllysine-residue succinyltransferase] S-succinyldihydrolipoyllysine (R02570, EC 2.3.1.61). Catalysed by 2-oxoglutarate dehydrogenase E2 component (dihydrolipoamide succinyltransferase): DLST (128908923).
Step 6: Enzyme N6-(dihydrolipoyl)lysine => Enzyme N6-(lipoyl)lysine. Enzyme N6-(dihydrolipoyl)lysine + NAD+ <=> Enzyme N6-(lipoyl)lysine + NADH + H+ (R07618, EC 1.8.1.4). Catalysed by dihydrolipoyl dehydrogenase: DLD.
Step 7: Succinyl-CoA <=> Succinate. GTP + Succinate + CoA <=> GDP + Orthophosphate + Succinyl-CoA (R00432, EC 6.2.1.4). Catalysed by succinyl-CoA synthetase alpha subunit: SUCLG1 (128910201); succinyl-CoA synthetase beta subunit: SUCLA2 (128904464), SUCLG2 (128915572). Alternatively: ITP + Succinate + CoA <=> IDP + Orthophosphate + Succinyl-CoA (R00727, EC 6.2.1.4). Catalysed by succinyl-CoA synthetase alpha subunit: SUCLG1; succinyl-CoA synthetase beta subunit: SUCLA2, SUCLG2.
Step 8: Succinate <=> Fumarate. Quinone + Succinate <=> Hydroquinone + Fumarate (R02164, EC 1.3.5.1). Catalysed by succinate dehydrogenase (ubiquinone) flavoprotein subunit: SDHA (128905762); succinate dehydrogenase (ubiquinone) iron-sulfur subunit: SDHB (128918337); succinate dehydrogenase (ubiquinone) cytochrome b560 subunit: SDHC (128901034).
Step 9: Fumarate <=> (S)-Malate. (S)-Malate <=> Fumarate + H2O (R01082, EC 4.2.1.2). Catalysed by fumarate hydratase, class II: FH (128905763).
Step 10: (S)-Malate <=> Oxaloacetate. (S)-Malate + NAD+ <=> Oxaloacetate + NADH + H+ (R00342, EC 1.1.1.37). Catalysed by malate dehydrogenase: MDH1 (128906708); malate dehydrogenase: MDH2 (128912881).

Reaction sequence 9 (genes listed for only part of it)
Step 1: D-Ribulose 1,5-bisphosphate => 2-Phosphoglycolate + 3-Phospho-D-glycerate. Reaction R03140. No gene is listed for this step.
Step 2: 2-Phosphoglycolate => Glycolate. 2-Phosphoglycolate + H2O <=> Glycolate + Orthophosphate (R01334, EC 3.1.3.18). Catalysed by phosphoglycolate phosphatase: PGP (128914212).
Step 3: Glycolate + Oxygen <=> Glyoxylate + Hydrogen peroxide (R00475, EC 1.1.3.15). Catalysed by (S)-2-hydroxy-acid oxidase: HAO2 (128904123), HAO1 (128907139).
Step 4: Hydrogen peroxide => Oxygen. 2 Hydrogen peroxide <=> Oxygen + 2 H2O (R00009, EC 1.11.1.6). Catalysed by catalase: CAT (128909668).
Step 5: From the product of step 3: Glyoxylate + L-Glutamate => 2-Oxoglutarate + Glycine. Glycine + 2-Oxoglutarate <=> Glyoxylate + L-Glutamate (R00372, EC 2.6.1.44). Catalysed by alanine-glyoxylate transaminase / (R)-3-amino-2-methylpropionate-pyruvate transaminase: AGXT2 (128902489); alanine-glyoxylate transaminase / serine-glyoxylate transaminase / serine-pyruvate transaminase: AGXT (128911317).
  Alternative to step 5: Glyoxylate => Glycine. L-Alanine + Glyoxylate <=> Pyruvate + Glycine (R00369, EC 2.6.1.44). Catalysed by alanine-glyoxylate transaminase / (R)-3-amino-2-methylpropionate-pyruvate transaminase: AGXT2; alanine-glyoxylate transaminase / serine-glyoxylate transaminase / serine-pyruvate transaminase: AGXT.
Step 6: Glycine => L-Serine. 5,10-Methylenetetrahydrofolate + Glycine + H2O <=> Tetrahydrofolate + L-Serine (R00945, EC 2.1.2.1). Catalysed by glycine hydroxymethyltransferase: SHMT2 (128901328), SHMT1 (128913609).
Step 7: L-Serine + Glyoxylate <=> Hydroxypyruvate + Glycine (R00588, EC 2.6.1.45). Catalysed by alanine-glyoxylate transaminase / serine-glyoxylate transaminase / serine-pyruvate transaminase: AGXT.
Step 8: Hydroxypyruvate => D-Glycerate. Reaction R01388 or R01392. No gene is listed for this step.
Step 9: D-Glycerate => 3-Phospho-D-glycerate. Reaction R01514. No gene is listed for this step.
Step 10: From the product of step 7: Glycine => Ammonia. Reaction R01221 (GLDC, DLD, AMT, GCSH), as in step 4 of reaction sequence 4.

Reaction sequence 10 (genes listed for only part of it)
Step 1: Propanoyl-CoA => Propenoyl-CoA. Electron-transferring flavoprotein + Propanoyl-CoA <=> Reduced electron-transferring flavoprotein + Propenoyl-CoA (R04432, EC 1.3.8.1). Catalysed by butyryl-CoA dehydrogenase: ACADS (128917300). Alternatively: Propanoyl-CoA + Oxygen <=> Propenoyl-CoA + Hydrogen peroxide (R12356, EC 1.3.3.6). Catalysed by acyl-CoA oxidase: ACOX3 (128910030), ACOX1 (128917791).
Step 2: Propenoyl-CoA => 3-Hydroxypropionyl-CoA. 3-Hydroxypropionyl-CoA <=> Propenoyl-CoA + H2O (R03045, EC 4.2.1.17). Catalysed by enoyl-CoA hydratase: ECHS1 (128910994).
Step 3: 3-Hydroxypropionyl-CoA => 3-Hydroxypropanoate. 3-Hydroxypropanoate + CoA <=> 3-Hydroxypropionyl-CoA + H2O (R03158, EC 3.1.2.4). Catalysed by 3-hydroxyisobutyryl-CoA hydrolase: HIBCH (128913186).
Step 4: 3-Hydroxypropanoate => 3-Oxopropanoate. Reaction R01608. No gene is listed for this step.
Step 5: 3-Oxopropanoate => Acetyl-CoA. 3-Oxopropanoate + CoA + NAD+ <=> Acetyl-CoA + CO2 + NADH + H+ (R00705, EC 1.2.1.18, 1.2.1.27). Catalysed by malonate-semialdehyde dehydrogenase (acetylating) / methylmalonate-semialdehyde dehydrogenase: ALDH6A1 (128909683). Alternatively: 3-Oxopropanoate + CoA + NADP+ <=> Acetyl-CoA + CO2 + NADPH + H+ (R00706, EC 1.2.1.18). Catalysed by malonate-semialdehyde dehydrogenase (acetylating) / methylmalonate-semialdehyde dehydrogenase: ALDH6A1.

Reaction sequence 11 (genes listed for only part of it)
Step 1: Phosphoenolpyruvate => Oxaloacetate. Reaction R00345. No gene is listed for this step.
Step 2: Oxaloacetate <=> L-Aspartate. L-Aspartate + 2-Oxoglutarate <=> Oxaloacetate + L-Glutamate (R00355, EC 2.6.1.1). Catalysed by aspartate aminotransferase, cytoplasmic: GOT1 (128911685); aspartate aminotransferase, mitochondrial: GOT2 (128909043).
Step 3: L-Aspartate <=> Oxaloacetate. Reaction R00355 (GOT1, GOT2), as in step 2 of reaction sequence 11.
Step 4: Oxaloacetate <=> (S)-Malate. Reaction R00342 (MDH1, MDH2), as in step 10 of reaction sequence 8.
Step 5: (S)-Malate <=> Pyruvate. (S)-Malate + NAD+ <=> Pyruvate + CO2 + NADH + H+ (R00214, EC 1.1.1.38). Catalysed by malate dehydrogenase (oxaloacetate-decarboxylating): 128902002, 128902603.
Step 6: Pyruvate <=> L-Alanine. L-Alanine + 2-Oxoglutarate <=> Pyruvate + L-Glutamate (R00258, EC 2.6.1.2). Catalysed by alanine transaminase: 128903606, 128903610, GPT2 (128908824).
Step 7: L-Alanine <=> Pyruvate. Reaction R00258 (128903606, 128903610, GPT2), as in step 6 of reaction sequence 11.
Step 8: Pyruvate => Phosphoenolpyruvate. Reaction R00206. No gene is listed for this step.

Further reactions
  Crotonoyl-CoA <=> (S)-3-Hydroxybutanoyl-CoA. (S)-3-Hydroxybutanoyl-CoA <=> Crotonoyl-CoA + H2O (R03026, EC 4.2.1.17). Catalysed by enoyl-CoA hydratase: ECHS1.
  Acetoacetyl-CoA <=> Acetyl-CoA. 2 Acetyl-CoA <=> CoA + Acetoacetyl-CoA (R00238, EC 2.3.1.9). Catalysed by acetyl-CoA C-acetyltransferase: ACAT2 (128907066), ACAT1 (128907187).
  (2S)-Ethylmalonyl-CoA <=> (2R)-Ethylmalonyl-CoA (R09979, EC 5.1.99.1). Catalysed by methylmalonyl-CoA/ethylmalonyl-CoA epimerase: MCEE.
  Pyruvate => Oxaloacetate. ATP + Pyruvate + HCO3- <=> ADP + Orthophosphate + Oxaloacetate (R00344, EC 6.4.1.1). Catalysed by pyruvate carboxylase: PC (128901821).
  D-Glycerate => 2-Phospho-D-glycerate. D-Glycerate + ATP <=> 2-Phospho-D-glycerate + ADP (R08572, EC 2.7.1.165). Catalysed by glycerate 2-kinase: GLYCTK (128915893).
  Acetate => Acetyl-CoA. ATP + Acetate + CoA <=> AMP + Diphosphate + Acetyl-CoA (R00235, EC 6.2.1.1). Catalysed by acetyl-CoA synthetase: ACSS1 (128907028), 128909082, ACSS2 (128916480).
  Glycerone => Glycerone phosphate. ATP + Glycerone <=> ADP + Glycerone phosphate (R01011, EC 2.7.1.29). Catalysed by triose/dihydroxyacetone kinase / FAD-AMP lyase (cyclizing): TKFC (128909622).
  (S)-Malate <=> Pyruvate + CO2. (S)-Malate + NADP+ <=> Pyruvate + CO2 + NADPH + H+ (R00216, EC 1.1.1.40). Catalysed by malate dehydrogenase (oxaloacetate-decarboxylating)(NADP+): ME1 (128907056), ME3 (128913666).
  D-Ribose 5-phosphate <=> 5-Phospho-alpha-D-ribose 1-diphosphate. ATP + D-Ribose 5-phosphate <=> AMP + 5-Phospho-alpha-D-ribose 1-diphosphate (R01049, EC 2.7.6.1). Catalysed by ribose-phosphate pyrophosphokinase: PRPS2 (128904568), PRPS1 (128914838).
  2-Oxoglutarate <=> L-Glutamate. L-Glutamate + NADP+ + H2O <=> 2-Oxoglutarate + Ammonia + NADPH + H+ (R00248, EC 1.4.1.3). Catalysed by glutamate dehydrogenase (NAD(P)+): GLUD1 (128911275), 128916088.
  Pyruvate => Acetyl-CoA. Pyruvate + CoA + NAD+ <=> Acetyl-CoA + CO2 + NADH + H+ (R00209, EC 1.2.1.104). Catalysed by pyruvate dehydrogenase E1 component subunit alpha: PDHA1 (128917817); pyruvate dehydrogenase E1 component subunit beta: PDHB (128915534); dihydrolipoyl dehydrogenase: DLD; pyruvate dehydrogenase E2 component (dihydrolipoyllysine-residue acetyltransferase): DLAT (128918681).
  Butanoyl-CoA => Crotonoyl-CoA. Butanoyl-CoA + FAD <=> FADH2 + Crotonoyl-CoA (R01175, EC 1.3.3.6, 1.3.8.1). Catalysed by acyl-CoA oxidase: ACOX3, ACOX1; butyryl-CoA dehydrogenase: ACADS.
  2-Oxoglutarate => Succinyl-CoA. 2-Oxoglutarate + CoA + NAD+ <=> Succinyl-CoA + CO2 + NADH + H+ (R08549, EC 1.2.1.105). Catalysed by 2-oxoglutarate dehydrogenase E1 component: OGDHL, OGDH; dihydrolipoyl dehydrogenase: DLD; 2-oxoglutarate dehydrogenase E2 component (dihydrolipoamide succinyltransferase): DLST.
  alpha-D-Glucose 6-phosphate <=> beta-D-Fructose 6-phosphate (R02740, EC 5.3.1.9). Catalysed by glucose-6-phosphate isomerase: GPI.
  L-Serine => Ammonia + Pyruvate. L-Serine <=> Pyruvate + Ammonia (R00220, EC 4.3.1.17, 4.3.1.19). Catalysed by threonine dehydratase: 128911421; L-serine/L-threonine ammonia-lyase: SDSL (128917118).
  Ammonia => Carbamoyl phosphate. 2 ATP + Ammonia + CO2 + H2O <=> 2 ADP + Orthophosphate + Carbamoyl phosphate (R00149, EC 6.3.4.16). Catalysed by carbamoyl-phosphate synthase (ammonia): CPS1 (128912324).
  D-Gluconic acid => 6-Phospho-D-gluconate. ATP + D-Gluconic acid <=> ADP + 6-Phospho-D-gluconate (R01737, EC 2.7.1.12). Catalysed by gluconokinase: IDNK (128902328).
  Formaldehyde => Formate. S-Formylglutathione + H2O <=> Formate + Glutathione (R00527, EC 3.1.2.12). Catalysed by S-formylglutathione hydrolase: ESD (128914181).
  Formaldehyde => Formate. S-(Hydroxymethyl)glutathione + NAD+ <=> S-Formylglutathione + NADH + H+ (R06983, EC 1.1.1.284). Catalysed by S-(hydroxymethyl)glutathione dehydrogenase / alcohol dehydrogenase: 128910001.
  D-Glucono-1,5-lactone => D-Gluconic acid. D-Glucono-1,5-lactone + H2O <=> D-Gluconic acid (R01519, EC 3.1.1.17). Catalysed by gluconolactonase: 128904169, 128916505.

Name of this pathway: Carbon metabolism - Rissa tridactyla (black-legged kittiwake)
KEGG pathway rtd01200
Class: Pathway map

Carbon metabolism is the most basic aspect of life. This map presents an overall view of central carbon metabolism, where the number of carbons is shown for each compound denoted by a circle, excluding a cofactor (CoA, CoM, THF, or THMPT) that is replaced by an asterisk. The map contains carbon utilization pathways of glycolysis (map00010), pentose phosphate pathway (map00030), and citrate cycle (map00020), and six known carbon fixation pathways (map00710 and map00720) as well as some pathways of methane metabolism (map00680). The six carbon fixation pathways are: (1) reductive pentose phosphate cycle (Calvin cycle) in plants and cyanobacteria that perform oxygenic photosynthesis, (2) reductive citrate cycle in photosynthetic green sulfur bacteria and some chemolithoautotrophs, (3) 3-hydroxypropionate bi-cycle in photosynthetic green nonsulfur bacteria, two variants of 4-hydroxybutyrate pathways in Crenarchaeota called (4) hydroxypropionate-hydroxybutyrate cycle and (5) dicarboxylate-hydroxybutyrate cycle, and (6) reductive acetyl-CoA pathway in methanogenic bacteria.

Modules complete in this genome
  Serine biosynthesis, glycerate-3P => serine (M00020)
  Citrate cycle, first carbon oxidation, oxaloacetate => 2-oxoglutarate (M00010)
  Glycolysis, core module involving three-carbon compounds (M00002)
  Pentose phosphate pathway (Pentose phosphate cycle) (M00004)
  PRPP biosynthesis, ribose-5P => PRPP (M00005)
  Pentose phosphate pathway, oxidative phase, glucose-6P => ribulose-5P (M00006)
  Glycolysis (Embden-Meyerhof pathway), glucose => pyruvate (M00001)
  Pentose phosphate pathway, non-oxidative phase, fructose-6P => ribose-5P (M00007)
  Propanoyl-CoA metabolism, propanoyl-CoA => succinyl-CoA (M00741)
  Glycine cleavage system (M00621)
  Pyruvate oxidation, pyruvate => acetyl-CoA (M00307)
